One subsystem of SRR9205987.asm1 (Gibbons-Lab/2021_microbiome_course_data), a genome-scale metabolic model of an organism or community that the file does not name: 15 reactions and 6 genes.
The model file names no subsystems; reactions are grouped by the subsystem or pathway that their identifiers have in BiGG, VMH, KEGG or MetaCyc, so a group may be only a fragment of its pathway.

reaction | equation | compartment | EC | gene rule | PMID
Fatty acid  CoA ligase  tetradecenoate | ATP + CoA + Tetradecenoate (n-C14:1) → AMP + Diphosphate + Tetradecenoyl-CoA (n-C14:1CoA) | cytosol | 6.2.1.3 | k141_16_121 or k141_47_28 or k141_63_180 | -
Fatty acid  CoA ligase  pentanoate | ATP + CoA + Pentanoate → AMP + Diphosphate + Pentanoyl-CoA | cytosol | - | k141_63_180 | -
Fatty acid  CoA ligase  hexanoate | ATP + CoA + Hexanoate (n-C6:0) → AMP + Hexanoyl-CoA (n-C6:0CoA) + Diphosphate | cytosol | - | k141_63_180 | -
Malonyl-CoA Decarboxylase cytoplasmic | H+ + Malonyl CoA → Acetyl-CoA + CO2 | cytosol | 4.1.1.9 | k141_60_20 | -
Fatty acid synthase  n C80   lumped reaction | Acetyl-CoA + 8 H+ + 3 Malonyl CoA + 6 NADPH → 3 CO2 + 4 CoA + 2 H2O + 6 NADP+ + Octanoate (n-C8:0) | cytosol | 2.3.1.85 | k141_44_57 | -
Fatty acid synthase  n C100 | 3 H+ + Malonyl CoA + 2 NADPH + Octanoate (n-C8:0) → CO2 + CoA + Decanoate (n-C10:0) + H2O + 2 NADP+ | cytosol | 2.3.1.85 | k141_44_57 | -
Fatty acid synthase  n C120 | Decanoate (n-C10:0) + 3 H+ + Malonyl CoA + 2 NADPH → CO2 + CoA + Dodecanoate (n-C12:0) + H2O + 2 NADP+ | cytosol | 2.3.1.85 | k141_44_57 | -
Fatty acid synthase  n C140 | Dodecanoate (n-C12:0) + 3 H+ + Malonyl CoA + 2 NADPH → CO2 + CoA + H2O + 2 NADP+ + Tetradecanoate (n-C14:0) | cytosol | 2.3.1.85 | k141_34_33 or k141_44_57 | -
Fatty acid synthase  n C160 | 3 H+ + Malonyl CoA + 2 NADPH + Tetradecanoate (n-C14:0) → CO2 + CoA + H2O + Hexadecanoate (n-C16:0) + 2 NADP+ | cytosol | 2.3.1.85 | k141_44_57 | -
Fatty acid synthase  n C180 | 3 H+ + Hexadecanoate (n-C16:0) + Malonyl CoA + 2 NADPH → CO2 + CoA + H2O + 2 NADP+ + Octadecanoate (n-C18:0) | cytosol | 2.3.1.85 | k141_44_57 | -
Fatty acid oxidation (octadecanoate) | ATP + 9 CoA + 8 FAD + 8 H2O + 8 NAD+ + Octadecanoate (n-C18:0) → 9 Acetyl-CoA + AMP + 8 FADH2 + 8 H+ + 8 NADH + Diphosphate | cytosol | - | - | -
Fatty acid synthase  n C181 | 4 H+ + Hexadecanoate (n-C16:0) + Malonyl CoA + 3 NADPH + O2 → CO2 + CoA + 3 H2O + 3 NADP+ + Octadecenoate (n-C18:1) | cytosol | - | k141_44_57 | -
Fatty acid synthase  n C161 | 4 H+ + Malonyl CoA + 3 NADPH + O2 + Tetradecanoate (n-C14:0) → CO2 + CoA + 3 H2O + Hexadecenoate (n-C16:1) + 3 NADP+ | cytosol | - | k141_44_57 | -
FAO11 | ATP + 8 CoA + 6 FAD + 7 H2O + Hexadecenoate (n-C16:1) + 7 NAD+ → 8 Acetyl-CoA + AMP + 6 FADH2 + 7 H+ + 7 NADH + Diphosphate | cytosol | - | - | -
Long-Chain-Fatty-Acid Coenzyme A Ligase | ATP + CoA + Dodecanoate (n-C12:0) → AMP + Dodecanoyl-CoA (n-C12:0CoA) + Diphosphate | cytosol | - | k141_16_121 or k141_47_28 or k141_63_180 | -

Genes: k141_16_121, k141_47_28, k141_63_180, k141_44_57, k141_34_33, k141_60_20

Subsystem: Fatty Acid Metabolism